Phenylalanine metabolism in Achromobacter xylosoxidans A8
Subsystem of AGORA 1.03 Achromobacter xylosoxidans A8, a genome-scale metabolic model of Achromobacter xylosoxidans A8. It holds 24 reactions and 45 genes.

1. 3-hydroxycinnamate hydroxylase (3HCINNMH), EC 1.14.13.127
   3-hydroxycinnamic acid + H+ + NADH + O2 -> 2,3-dihydroxicinnamic acid + H2O + NAD+  (cytosol)
   Genes: g.3268.peg.6349 or g.3268.peg.2362

2. 3-(3-hydroxy-phenyl)propionate hydroxylase (3HPPPNH), EC 1.14.13.127
   3-(3-hydroxy-phenyl)propionate + H+ + NADH + O2 -> 3-(2,3-Dihydroxyphenyl)propanoate + H2O + NAD+  (cytosol)
   Genes: g.3268.peg.6349 or g.3268.peg.2362

3. L-Arogenate hydro-lyase (AROH), EC 4.2.1.51, 4.2.1.91
   L-Arogenate + H+ -> CO2 + H2O + L-phenylalanine  (cytosol)
   Genes: g.3268.peg.3204

4. Phenylalanine Transaminase (PHETA1), EC 2.6.1.1, 2.6.1.5, 2.6.1.57
   2-Oxoglutarate + L-phenylalanine <-> L-glutamate(1-) + keto-phenylpyruvate  (cytosol)
   Genes: ((g.3268.peg.111) and (g.3268.peg.1146 or g.3268.peg.184)) or ((g.3268.peg.3105 or g.3268.peg.5371 or g.3268.peg.5135))

5. Phenylpyruvate:Oxygen Oxidoreductase (Hydroxylating, Decarboxylating) (PPOR), EC 1.13.11.27
   O2 + keto-phenylpyruvate -> 2-Hydroxyphenylacetate + CO2  (cytosol)
   Genes: ((g.3268.peg.6260)) or ((g.3268.peg.6260))

6. L-Phenylalanine Carboxy-Lyase (PHYCBOXL), EC 4.1.1.28, 4.1.1.53
   H+ + L-phenylalanine -> CO2 + 2-phenylethanaminium  (cytosol)
   Genes: g.3268.peg.5037

7. Phenethylamine Oxidase (PEAMNO), EC 1.4.3.21, 1.4.3.22, 1.4.3.4
   H2O + O2 + 2-phenylethanaminium -> Hydrogen peroxide + Ammonium + phenylacetaldehyde  (cytosol)
   Genes: g.3268.peg.2349

8. Phenylacetaldehyde:NAD+ Oxidoreductase Phenylalanine Metabolism Styrene Degradation (r0545)
   H2O + NAD+ + phenylacetaldehyde -> 2 H+ + NADH + phenylacetate  (cytosol)
   Genes: g.3268.peg.1438

9. Phenylacetate Coenzyme A Ligase (PACCOAL), EC 6.2.1.30
   ATP + CoA + phenylacetate -> AMP + phenylacetyl-CoA(4-) + Diphosphate  (cytosol)
   Genes: g.3268.peg.375

10. predicted multicomponent oxygenase/reductase subunit for phenylacetic acid degradation (PHACOAO)
   H2O + O2 + phenylacetyl-CoA(4-) -> cis-dihydrodiol derivative of phenylacetyl-CoA  (cytosol)

11. Beta-ketoadipyl-CoA thiolase (KACOAT2)
   CoA + cis-dihydrodiol derivative of phenylacetyl-CoA + H2O -> Acetyl-CoA + 3-hydroxyadipyl-CoA  (cytosol)

12. 3-deoxy-D-arabino-heptulosonate 7-phosphate synthetase (DDPA), EC 2.5.1.54
   D-Erythrose 4-phosphate + H2O + Phosphoenolpyruvate -> 2-Dehydro-3-deoxy-D-arabino-heptonate 7-phosphate + phosphate  (cytosol)
   Genes: g.3268.peg.2600 or g.3268.peg.1239

13. 3-dehydroquinate synthase (DHQS), EC 4.2.3.4
   2-Dehydro-3-deoxy-D-arabino-heptonate 7-phosphate -> 3-Dehydroquinate + phosphate  (cytosol)
   Genes: g.3268.peg.5713

14. 3-dehydroquinate dehydratase, irreversible (DHQTi), EC 4.2.1.10
   3-Dehydroquinate -> 3-Dehydroshikimate + H2O  (cytosol)
   Genes: g.3268.peg.199 or g.3268.peg.5457

15. shikimate dehydrogenase (SHK3Dr), EC 1.1.1.25, 1.1.1.282
   3-Dehydroshikimate + H+ + NADPH <-> NADP+ + Shikimate  (cytosol)
   Genes: g.3268.peg.4878 or g.3268.peg.5621 or g.3268.peg.5569

16. shikimate kinase (SHKK), EC 2.7.1.71
   ATP + Shikimate -> ADP + H+ + Shikimate 5-phosphate  (cytosol)
   Genes: 762376.5.peg.6381

17. 3-phosphoshikimate 1-carboxyvinyltransferase (PSCVT), EC 2.5.1.19
   Phosphoenolpyruvate + Shikimate 5-phosphate <-> 5-O-(1-Carboxyvinyl)-3-phosphoshikimate + phosphate  (cytosol)
   Genes: 762376.5.peg.1712

18. chorismate synthase (CHORS), EC 4.2.3.5
   5-O-(1-Carboxyvinyl)-3-phosphoshikimate -> chorismate + phosphate  (cytosol)
   Genes: 762376.5.peg.2215

19. chorismate mutase (CHORM), EC 5.4.99.5
   chorismate -> Prephenate  (cytosol)
   Genes: 762376.5.peg.1709

20. L-arogenate:2-oxoglutarate aminotransferase (LARGNAT)
   L-Arogenate + Oxaloacetate <-> L-aspartate(1-) + Prephenate  (cytosol)
   Genes: 762376.5.peg.1349 or 762376.5.peg.1710 or 762376.5.peg.1847 or 762376.5.peg.187 or 762376.5.peg.2170 or 762376.5.peg.2393 or 762376.5.peg.2906 or 762376.5.peg.3231 or 762376.5.peg.3564 or 762376.5.peg.3822 or 762376.5.peg.5514 or 762376.5.peg.5631 or 762376.5.peg.5683 or 762376.5.peg.6157 or 762376.5.peg.6508 or 762376.5.peg.735 or 762376.5.peg.852

21. prephenate dehydratase (PPNDH), EC 4.2.1.51, 4.2.1.91
   H+ + Prephenate -> CO2 + H2O + keto-phenylpyruvate  (cytosol)
   Genes: 762376.5.peg.1709

22. Melilotate 3-monooxygenase (MELTOX)
   H+ + Melilotate + NADH + O2 -> 3-(2,3-Dihydroxyphenyl)propanoate + H2O + NAD+  (cytosol)
   Genes: g.3268.peg.2362 or g.3268.peg.6349

23. 2-oxopent-4-enoate hydratase (OP4ENH), EC 4.2.1.80
   H2O + 2-Oxopent-4-enoate -> 4-Hydroxy-2-oxopentanoate  (cytosol)
   Genes: g.3268.peg.4156

24. 4-hydroxy-2-oxopentanoate aldolase (HOPNTAL), EC 4.1.2, 4.1.2.n4, 4.1.3.39
   4-Hydroxy-2-oxopentanoate -> acetaldehyde + pyruvate  (cytosol)
   Genes: ((g.3268.peg.3093)) or ((g.3268.peg.3093))